Pathway: Purine metabolism - Ehrlichia chaffeensis Osceola
KEGG pathway echs00230
Organism: Ehrlichia chaffeensis Osceola (Prokaryotes > Bacteria > Alphaproteobacteria > Ehrlichia)
Genes are placed on KEGG's reference pathway by orthology. The organism may not use every step.
Class: Metabolism > Nucleotide metabolism

## Guanine ribonucleotide biosynthesis, IMP => GDP,GTP (module M00050, complete in this genome)
1) IMP => Xanthosine 5'-phosphate. IMP + NAD+ + H2O <=> Xanthosine 5'-phosphate + NADH + H+ (R01130, EC 1.1.1.205). Catalysed by IMP dehydrogenase: guaB (ECHOSC_0195).
2) Xanthosine 5'-phosphate => GMP. ATP + Xanthosine 5'-phosphate + Ammonia <=> AMP + Diphosphate + GMP (R01230, EC 6.3.5.2). Catalysed by GMP synthase (glutamine-hydrolysing): guaA (ECHOSC_0966). Alternatively: ATP + Xanthosine 5'-phosphate + L-Glutamine + H2O <=> AMP + Diphosphate + GMP + L-Glutamate (R01231, EC 6.3.5.2). Catalysed by GMP synthase (glutamine-hydrolysing): guaA.
3) GMP <=> GDP. ATP + GMP <=> ADP + GDP (R00332, EC 2.7.4.8). Catalysed by guanylate kinase: gmk (ECHOSC_0280).
4) GDP <=> GTP. ATP + GDP <=> ADP + GTP (R00330, EC 2.7.4.6). Catalysed by nucleoside-diphosphate kinase: ECHOSC_0067.

## Adenine ribonucleotide biosynthesis, IMP => ADP,ATP (module M00049, complete in this genome)
1) IMP => N6-(1,2-Dicarboxyethyl)-AMP. GTP + IMP + L-Aspartate <=> GDP + Orthophosphate + N6-(1,2-Dicarboxyethyl)-AMP (R01135, EC 6.3.4.4). Catalysed by adenylosuccinate synthase: purA (ECHOSC_0404).
2) N6-(1,2-Dicarboxyethyl)-AMP => AMP. N6-(1,2-Dicarboxyethyl)-AMP <=> Fumarate + AMP (R01083, EC 4.3.2.2). Catalysed by adenylosuccinate lyase: purB (ECHOSC_0766).
3) AMP <=> ADP. ATP + AMP <=> 2 ADP (R00127, EC 2.7.4.3). Catalysed by adenylate kinase: ECHOSC_0376.
4) ADP <=> ATP. ATP + NDP <=> ADP + Nucleoside triphosphate (R00331, EC 2.7.4.6). Catalysed by nucleoside-diphosphate kinase: ECHOSC_0067.

## Deoxyribonucleotide biosynthesis, ADP/GDP/CDP/UDP => dATP/dGTP/dCTP/dUTP (module M00053, complete in this genome)
1) ADP => dADP. dADP + Thioredoxin disulfide + H2O <=> Thioredoxin + ADP (R02017, EC 1.17.4.1). Catalysed by ribonucleoside-diphosphate reductase alpha chain: ECHOSC_0402; ribonucleoside-diphosphate reductase beta chain: ECHOSC_0688.
2) dADP <=> dATP. ATP + dADP <=> ADP + dATP (R01137, EC 2.7.4.6). Catalysed by nucleoside-diphosphate kinase: ECHOSC_0067.
3) New starting compound: GDP => dGDP. dGDP + Thioredoxin disulfide + H2O <=> GDP + Thioredoxin (R02019, EC 1.17.4.1). Catalysed by ribonucleoside-diphosphate reductase alpha chain: ECHOSC_0402; ribonucleoside-diphosphate reductase beta chain: ECHOSC_0688.
4) dGDP <=> dGTP. ATP + dGDP <=> ADP + dGTP (R01857, EC 2.7.4.6). Catalysed by nucleoside-diphosphate kinase: ECHOSC_0067.
5) New starting compound: CDP => dCDP. dCDP + Thioredoxin disulfide + H2O <=> Thioredoxin + CDP (R02024, EC 1.17.4.1). Catalysed by ribonucleoside-diphosphate reductase alpha chain: ECHOSC_0402; ribonucleoside-diphosphate reductase beta chain: ECHOSC_0688.
6) dCDP => dCTP. ATP + dCDP <=> ADP + dCTP (R02326, EC 2.7.4.6). Catalysed by nucleoside-diphosphate kinase: ECHOSC_0067.
7) New starting compound: UDP => dUDP. dUDP + Thioredoxin disulfide + H2O <=> Thioredoxin + UDP (R02018, EC 1.17.4.1). Catalysed by ribonucleoside-diphosphate reductase alpha chain: ECHOSC_0402; ribonucleoside-diphosphate reductase beta chain: ECHOSC_0688.
8) dUDP => dUTP. ATP + dUDP <=> ADP + dUTP (R02331, EC 2.7.4.6). Catalysed by nucleoside-diphosphate kinase: ECHOSC_0067.

## De novo purine biosynthesis, PRPP + glutamine => IMP (module M00048, partly present)
1) 5-Phospho-alpha-D-ribose 1-diphosphate + L-Glutamine => 5-Phosphoribosylamine. Reaction R01072. No gene is listed for this step.
2) 5-Phosphoribosylamine => 5'-Phosphoribosylglycinamide. ATP + 5-Phosphoribosylamine + Glycine <=> ADP + Orthophosphate + 5'-Phosphoribosylglycinamide (R04144, EC 6.3.4.13). Catalysed by phosphoribosylamine---glycine ligase: purD (ECHOSC_0162).
3) 5'-Phosphoribosylglycinamide => 5'-Phosphoribosyl-N-formylglycinamide. 10-Formyltetrahydrofolate + 5'-Phosphoribosylglycinamide <=> Tetrahydrofolate + 5'-Phosphoribosyl-N-formylglycinamide (R04325, EC 2.1.2.2). Catalysed by phosphoribosylglycinamide formyltransferase 1: purN (ECHOSC_0324).
4) 5'-Phosphoribosyl-N-formylglycinamide => 2-(Formamido)-N1-(5'-phosphoribosyl)acetamidine. ATP + 5'-Phosphoribosyl-N-formylglycinamide + L-Glutamine + H2O <=> ADP + Orthophosphate + 2-(Formamido)-N1-(5'-phosphoribosyl)acetamidine + L-Glutamate (R04463, EC 6.3.5.3). Catalysed by phosphoribosylformylglycinamidine synthase subunit PurQ / glutaminase: ECHOSC_0316; phosphoribosylformylglycinamidine synthase subunit PurSL: ECHOSC_0308.
5) 2-(Formamido)-N1-(5'-phosphoribosyl)acetamidine => Aminoimidazole ribotide. ATP + 2-(Formamido)-N1-(5'-phosphoribosyl)acetamidine <=> ADP + Orthophosphate + Aminoimidazole ribotide (R04208, EC 6.3.3.1). Catalysed by phosphoribosylformylglycinamidine cyclo-ligase: purM (ECHOSC_0301).
6) Aminoimidazole ribotide => 5-Carboxyamino-1-(5-phospho-D-ribosyl)imidazole. ATP + Aminoimidazole ribotide + HCO3- <=> ADP + Orthophosphate + 5-Carboxyamino-1-(5-phospho-D-ribosyl)imidazole (R07404, EC 6.3.4.18). Catalysed by 5-(carboxyamino)imidazole ribonucleotide synthase: purK (ECHOSC_0140).
7) 5-Carboxyamino-1-(5-phospho-D-ribosyl)imidazole <=> 1-(5-Phospho-D-ribosyl)-5-amino-4-imidazolecarboxylate (R07405, EC 5.4.99.18). Catalysed by 5-(carboxyamino)imidazole ribonucleotide mutase: purE (ECHOSC_0928).
8) 1-(5-Phospho-D-ribosyl)-5-amino-4-imidazolecarboxylate <=> 1-(5'-Phosphoribosyl)-5-amino-4-(N-succinocarboxamide)-imidazole. ATP + 1-(5-Phospho-D-ribosyl)-5-amino-4-imidazolecarboxylate + L-Aspartate <=> ADP + Orthophosphate + 1-(5'-Phosphoribosyl)-5-amino-4-(N-succinocarboxamide)-imidazole (R04591, EC 6.3.2.6). Catalysed by phosphoribosylaminoimidazole-succinocarboxamide synthase: purC (ECHOSC_0248).
9) 1-(5'-Phosphoribosyl)-5-amino-4-(N-succinocarboxamide)-imidazole <=> 1-(5'-Phosphoribosyl)-5-amino-4-imidazolecarboxamide. 1-(5'-Phosphoribosyl)-5-amino-4-(N-succinocarboxamide)-imidazole <=> Fumarate + 1-(5'-Phosphoribosyl)-5-amino-4-imidazolecarboxamide (R04559, EC 4.3.2.2). Catalysed by adenylosuccinate lyase: purB.
10) 1-(5'-Phosphoribosyl)-5-amino-4-imidazolecarboxamide => 1-(5'-Phosphoribosyl)-5-formamido-4-imidazolecarboxamide. 10-Formyltetrahydrofolate + 1-(5'-Phosphoribosyl)-5-amino-4-imidazolecarboxamide <=> Tetrahydrofolate + 1-(5'-Phosphoribosyl)-5-formamido-4-imidazolecarboxamide (R04560, EC 2.1.2.3). Catalysed by phosphoribosylaminoimidazolecarboxamide formyltransferase / IMP cyclohydrolase: purH (ECHOSC_0103).
11) 1-(5'-Phosphoribosyl)-5-formamido-4-imidazolecarboxamide <=> IMP. IMP + H2O <=> 1-(5'-Phosphoribosyl)-5-formamido-4-imidazolecarboxamide (R01127, EC 3.5.4.10). Catalysed by phosphoribosylaminoimidazolecarboxamide formyltransferase / IMP cyclohydrolase: purH.

## Further reactions
- IMP => Inosine. IMP + H2O <=> Inosine + Orthophosphate (R01126, EC 3.1.3.5). Catalysed by 5'/3'-nucleotidase: surE (ECHOSC_0711).
- AMP => Adenosine. AMP + H2O <=> Adenosine + Orthophosphate (R00183, EC 3.1.3.5). Catalysed by 5'/3'-nucleotidase: surE.
- GMP => Guanosine. GMP + H2O <=> Guanosine + Orthophosphate (R01227, EC 3.1.3.5). Catalysed by 5'/3'-nucleotidase: surE.
- D-Ribose 5-phosphate => 5-Phospho-alpha-D-ribose 1-diphosphate. ATP + D-Ribose 5-phosphate <=> AMP + 5-Phospho-alpha-D-ribose 1-diphosphate (R01049, EC 2.7.6.1). Catalysed by ribose-phosphate pyrophosphokinase: prs (ECHOSC_0146).
- dAMP <=> dADP. ATP + dAMP <=> ADP + dADP (R01547, EC 2.7.4.3). Catalysed by adenylate kinase: ECHOSC_0376.
- dAMP <=> Deoxyadenosine. dAMP + H2O <=> Deoxyadenosine + Orthophosphate (R02088, EC 3.1.3.5). Catalysed by 5'/3'-nucleotidase: surE.
- Xanthosine 5'-phosphate => Xanthosine. Xanthosine 5'-phosphate + H2O <=> Xanthosine + Orthophosphate (R02719, EC 3.1.3.5). Catalysed by 5'/3'-nucleotidase: surE.
- dGMP <=> Deoxyguanosine. dGMP + H2O <=> Deoxyguanosine + Orthophosphate (R01968, EC 3.1.3.5). Catalysed by 5'/3'-nucleotidase: surE.
- dGMP <=> dGDP. ATP + dGMP <=> ADP + dGDP (R02090, EC 2.7.4.8). Catalysed by guanylate kinase: gmk.
- N6-Succino-2-amino-2'-deoxyadenylate => dZMP. N6-Succino-2-amino-2'-deoxyadenylate <=> dZMP + Fumarate (R12851, EC 4.3.2.2). Catalysed by adenylosuccinate lyase: purB.
- dZMP => dZDP. dZMP + ATP <=> dZDP + ADP (R12852, EC 2.7.4.8). Catalysed by guanylate kinase: gmk.
- dZDP => dZTP. dZDP + ATP <=> dZTP + ADP (R12853, EC 2.7.4.6). Catalysed by nucleoside-diphosphate kinase: ECHOSC_0067.
- dGTP => Deoxyguanosine. dGTP + H2O <=> Deoxyguanosine + Triphosphate (R01856, EC 3.1.5.1). Catalysed by dGTPase: dgt (ECHOSC_0618).
- IDP <=> ITP. ATP + IDP <=> ADP + ITP (R00722, EC 2.7.4.6). Catalysed by nucleoside-diphosphate kinase: ECHOSC_0067.
- dIDP <=> dITP. ATP + dIDP <=> ADP + dITP (R03530, EC 2.7.4.6). Catalysed by nucleoside-diphosphate kinase: ECHOSC_0067.
- 3'-AMP => Adenosine. 3'-AMP + H2O <=> Adenosine + Orthophosphate (R01562, EC 3.1.3.6). Catalysed by 5'/3'-nucleotidase: surE.
- Guanosine 3'-phosphate => Guanosine. Guanosine 3'-phosphate + H2O <=> Guanosine + Orthophosphate (R02148, EC 3.1.3.6). Catalysed by 5'/3'-nucleotidase: surE.

## Compounds on the reference map, across all species
ATP; ADP; CO2; Ammonia; AMP; GDP; Glycine; DNA; GTP; RNA; Glyoxylate; 3'-Phosphoadenylyl sulfate; Adenosine 3',5'-bisphosphate; Sulfate; L-Glutamine; ITP; Urea; IDP; D-Ribose 5-phosphate; 5-Phospho-alpha-D-ribose 1-diphosphate; IMP; dATP; GMP; Adenine; Carbamoyl phosphate; dADP; Oxalate; Adenosine; Adenylyl sulfate; Guanine; Hypoxanthine; dGTP; HCO3-; Inosine; ADP-ribose; Deoxyguanosine; dAMP; dGDP; dGMP; Urate; Xanthine; Guanosine; Allantoate; Deoxyadenosine; 3',5'-Cyclic AMP; (S)-Ureidoglycolate; alpha-D-Ribose 1-phosphate; Xanthosine 5'-phosphate; XTP; Oxalureate; 3',5'-Cyclic GMP; Guanosine 3',5'-bis(diphosphate); P1,P4-Bis(5'-adenosyl)tetraphosphate; P1,P4-Bis(5'-guanosyl) tetraphosphate; dIDP; dITP; 3'-AMP; Oxamate; Xanthosine; (S)-Ureidoglycine; (R)(-)-Allantoin; (S)-Allantoin; 2',3'-Cyclic AMP; N-Formiminoglycine; 5-Phosphoribosylamine; Aminoimidazole ribotide; Adenosine tetraphosphate; Inosine 5'-tetraphosphate; N6-(1,2-Dicarboxyethyl)-AMP; 5'-Phosphoribosylglycinamide; 5-Amino-4-imidazolecarboxyamide; 5'-Phosphoribosyl-N-formylglycinamide; P1,P4-Bis(5'-xanthosyl) tetraphosphate; Guanosine 3'-diphosphate 5'-triphosphate; 2-(Formamido)-N1-(5'-phosphoribosyl)acetamidine; 1-(5'-Phosphoribosyl)-5-amino-4-imidazolecarboxamide; 1-(5'-Phosphoribosyl)-5-formamido-4-imidazolecarboxamide; 1-(5-Phospho-D-ribosyl)-5-amino-4-imidazolecarboxylate; 1-(5'-Phosphoribosyl)-5-amino-4-(N-succinocarboxamide)-imidazole; 5-Aminoimidazole; Deoxyinosine; Urate-3-ribonucleoside; 5-Ureido-4-imidazole carboxylate; 5-Amino-4-imidazole carboxylate; Acetyl adenylate; Guanosine 3'-phosphate; 2',3'-Cyclic GMP; Imidazolone; 2'-Deoxyinosine 5'-phosphate; P1,P3-Bis(5'-adenosyl) triphosphate; 5'-Benzoylphosphoadenosine; 5'-Butyrylphosphoinosine; 5-Hydroxyisourate; 5-Hydroxy-2-oxo-4-ureido-2,5-dihydro-1H-imidazole-5-carboxylate; 5-Carboxyamino-1-(5-phospho-D-ribosyl)imidazole; N6-Succino-2-amino-2'-deoxyadenylate; dZMP; dZDP; dZTP; 8-Hydroxyadenine; 2,8-Dihydroxyadenine

## Modules complete in this genome
- Adenine ribonucleotide biosynthesis, IMP => ADP,ATP (M00049)
- Guanine ribonucleotide biosynthesis, IMP => GDP,GTP (M00050)
- Deoxyribonucleotide biosynthesis, ADP/GDP/CDP/UDP => dATP/dGTP/dCTP/dUTP (M00053)
- PRPP biosynthesis, ribose-5P => PRPP (M00005)

## Related pathways
- Pentose phosphate pathway; Arginine biosynthesis; Alanine, aspartate and glutamate metabolism; Glycine, serine and threonine metabolism; Glyoxylate and dicarboxylate metabolism; Thiamine metabolism; Riboflavin metabolism; Folate biosynthesis
